One subsystem of C_acetobutylicum (DriesClose/Validation-PaRMMoSaHN), a genome-scale metabolic model of an organism or community that the file does not name: 26 reactions and 5 genes.

- 2 Acetyl-CoA ⇌ CoA + Acetoacetyl-CoA in the cytosol. Acetyl-CoA:acetyl-CoA C-acetyltransferase (EC 2.3.1.16, 2.3.1.9), encoded by BCPNCO_14705 or BCPNCO_19510. KEGG R00238; MetaNetX MNXR95194.
- NAD + (S)-3-Hydroxybutyryl-CoA ⇌ H+ + NADH + Acetoacetyl-CoA in the cytosol. (S)-3-Hydroxybutanoyl-CoA:NAD+ oxidoreductase (EC 1.1.1.35), encoded by BCPNCO_13885. KEGG R01975; MetaNetX MNXR100541.
- Acetyl-CoA + Butyryl-CoA ⇌ CoA + 3-Oxohexanoyl-CoA in the cytosol. butanoyl-CoA:acetyl-CoA C-butanoyltransferase (EC 2.3.1.9, 2.3.1.16), encoded by BCPNCO_14705 or BCPNCO_19510. KEGG R01177; MetaNetX MNXR95196.
- NAD + (S)-Hydroxyhexanoyl-CoA ⇌ H+ + NADH + 3-Oxohexanoyl-CoA in the cytosol. (S)-Hydroxyhexanoyl-CoA:NAD+ oxidoreductase (EC 1.1.1.35), encoded by BCPNCO_13885. KEGG R04748; MetaNetX MNXR100543.
- NAD + (S)-3-Hydroxyhexadecanoyl-CoA ⇌ H+ + NADH + 3-Oxopalmitoyl-CoA in the cytosol. (S)-3-Hydroxyhexadecanoyl-CoA:NAD+ oxidoreductase (EC 1.1.1.35), encoded by BCPNCO_13885. KEGG R04737; MetaNetX MNXR100548.
- NAD + (S)-3-Hydroxydodecanoyl-CoA ⇌ H+ + NADH + 3-Oxododecanoyl-CoA in the cytosol. (S)-3-Hydroxydodecanoyl-CoA:NAD+ oxidoreductase (EC 1.1.1.35), encoded by BCPNCO_13885. KEGG R04741; MetaNetX MNXR100546.
- NAD + (S)-Hydroxydecanoyl-CoA ⇌ H+ + NADH + 3-Oxodecanoyl-CoA in the cytosol. (S)-Hydroxydecanoyl-CoA:NAD+ oxidoreductase (EC 1.1.1.35), encoded by BCPNCO_13885. KEGG R04743; MetaNetX MNXR100545.
- NAD + (S)-Hydroxyoctanoyl-CoA ⇌ H+ + NADH + 3-Oxooctanoyl-CoA in the cytosol. (S)-Hydroxyoctanoyl-CoA:NAD+ oxidoreductase (EC 1.1.1.35), encoded by BCPNCO_13885. KEGG R04745; MetaNetX MNXR100544.
- NAD + 3alpha,7alpha,24-Trihydroxy-5beta-cholestanoyl-CoA ⇌ H+ + NADH + 3alpha,7alpha-Dihydroxy-5beta-24-oxocholestanoyl-CoA in the cytosol. 3alpha,7alpha,24-trihydroxy-5beta-cholestanoyl-CoA:NAD+ oxidoreductase (EC 1.1.1.35), encoded by BCPNCO_13885. KEGG R04810; MetaNetX MNXR109134.
- NAD + 3alpha,7alpha,12alpha,24-Tetrahydroxy-5beta-cholestanoyl-CoA ⇌ H+ + NADH + 3alpha,7alpha,12alpha-Trihydroxy-5beta-24-oxocholestanoyl-CoA in the cytosol. 3alpha,7alpha,12alpha,24-tetrahydroxy-5beta-cholestanoyl-CoA:NAD+ oxidoreductase (EC 1.1.1.35), encoded by BCPNCO_13885. KEGG R04812; MetaNetX MNXR109136.
- NAD + (24R,25R)-3alpha,7alpha,12alpha,24-Tetrahydroxy-5beta-cholestan-26- oyl-CoA ⇌ H+ + NADH + 3alpha,7alpha,12alpha-Trihydroxy-5beta-24-oxocholestanoyl-CoA in the cytosol. 3alpha,7alpha,12alpha,24-tetrahydroxy-5beta-cholestanoyl-CoA:NAD+ oxidoreductase (EC 1.1.1.35), encoded by BCPNCO_13885.
- NAD + (Hydroxymethylphenyl)succinyl-CoA ⇌ H+ + NADH + Benzoylsuccinyl-CoA in the cytosol. (3S)-3-Hydroxyacyl-CoA:NAD+ oxidoreductase (EC 1.1.1.35), encoded by BCPNCO_13885. KEGG R05575; MetaNetX MNXR109693.
- H2O + Ethylene oxide → 1,2-Ethanediol in the cytosol. ethylene oxide hydrolase (EC 3.3.2.10), encoded by BCPNCO_03850. KEGG R05842; MetaNetX MNXR109878.
- H+ + NADH + 3-Oxoadipyl-CoA → NAD + (3S)-3-Hydroxyadipyl-CoA in the cytosol. (S)-3-hydroxyacyl-CoA:NAD+ oxidoreductase (EC 1.1.1.35), encoded by BCPNCO_13885. KEGG R06941; MetaNetX MNXR100555.
- H2O + 14,15-EET ⇌ 14,15-DHET in the cytosol. 14,15-EET hydrolase (EC 3.3.2.10), encoded by BCPNCO_03850. KEGG R07108; MetaNetX MNXR110816.
- H2O + 11,12-EET ⇌ 11,12-DHET in the cytosol. 11,12-EET hydrolase (EC 3.3.2.10), encoded by BCPNCO_03850. KEGG R07109; MetaNetX MNXR110817.
- H2O + 8,9-EET ⇌ 8,9-DHET in the cytosol. 8,9-EET hydrolase (EC 3.3.2.10), encoded by BCPNCO_03850. KEGG R07110; MetaNetX MNXR110818.
- H2O + 5,6-EET ⇌ 5,6-DHET in the cytosol. 5,6-EET hydrolase (EC 3.3.2.10), encoded by BCPNCO_03850. KEGG R07111; MetaNetX MNXR110819.
- NAD + (S)-3-Hydroxyacyl-CoA ⇌ H+ + NADH + 3-Oxoacyl-CoA in the cytosol. (3S)-3-Hydroxyacyl-CoA:NAD+ oxidoreductase (EC 1.1.1.35), encoded by BCPNCO_13885. KEGG R01778; MetaNetX MNXR100551.
- H+ + NADH + 3-Oxotetradecanoyl-CoA → NAD + (S)-3-Hydroxytetradecanoyl-CoA in the cytosol. (S)-3-Hydroxytetradecanoyl-CoA:NAD+ oxidoreductase (EC 1.1.1.35), encoded by BCPNCO_13885. KEGG R04739; MetaNetX MNXR100547.
- NAD + 3-Hydroxy-OPC8-CoA ⇌ H+ + NADH + 3-Oxo-OPC8-CoA in the cytosol. rxn07680 (EC 1.1.1.35), encoded by BCPNCO_13885. KEGG R07890; MetaNetX MNXR111473.
- NAD + 3-Hydroxy-OPC6-CoA ⇌ H+ + NADH + 3-Oxo-OPC6-CoA in the cytosol. rxn07684 (EC 1.1.1.35), encoded by BCPNCO_13885. KEGG R07894; MetaNetX MNXR111477.
- NAD + 3-Hydroxy-OPC4-CoA ⇌ H+ + NADH + 3-Oxo-OPC4-CoA in the cytosol. rxn07688 (EC 1.1.1.35), encoded by BCPNCO_13885. KEGG R07898; MetaNetX MNXR111481.
- NAD + 3-Hydroxy-5-methylhex-4-enoyl-CoA ⇌ H+ + NADH + 5-Methyl-3-oxo-4-hexenoyl-CoA in the cytosol. 3-hydroxy-5-methylhex-4-enoyl-CoA:NAD+ oxidoreductase (EC 1.1.1.35), encoded by BCPNCO_13885. KEGG R08094; MetaNetX MNXR111673.
- NAD + (S)-3-Hydroxyoctadecanoyl-CoA → H+ + NADH + 3-Oxostearoyl-CoA in the cytosol. 3-hydroxyacyl-CoA dehydrogenase (3-oxooctadecanoyl-CoA) (EC 1.1.1.35), encoded by BCPNCO_13885.
- NAD + (2R)-3-hydroxy-2-methylpropanoate ⇌ H+ + NADH + (2S)-2-methyl-3-oxopropanoate in the cytosol. 3-Hydroxy-2-methylpropanoate:NAD+ oxidoreductase (EC 1.1.1.35), encoded by BCPNCO_13885 or BCPNCO_17085.

Subsystem: 2-methylpropene degradation